A KEGG organism pathway
Organism: Enterobacter sp. N18-03635 (Prokaryotes > Bacteria > Enterobacteria > Enterobacter)
The steps and any description are KEGG's general ones. This genome's genes are matched to them by orthology.

## Reaction sequence 1
1. Acetyl-CoA <=> Acetyl phosphate. Acetyl-CoA + Orthophosphate <=> CoA + Acetyl phosphate (R00230, EC 2.3.1.8). Catalysed by phosphate acetyltransferase: ELK40_15915.
2. Acetyl phosphate <=> Acetate. ATP + Acetate <=> ADP + Acetyl phosphate (R00315, EC 2.7.2.1). Catalysed by acetate kinase: ELK40_15910.

## Further reactions
Taurine => 5-L-Glutamyl-taurine. (5-L-Glutamyl)-peptide + Taurine <=> Peptide + 5-L-Glutamyl-taurine (R01687, EC 2.3.2.2). Catalysed by gamma-glutamyltranspeptidase / glutathione hydrolase: ELK40_02190, ELK40_04935.
Taurine => Aminoacetaldehyde + Sulfite. Taurine + 2-Oxoglutarate + Oxygen <=> Sulfite + Aminoacetaldehyde + Succinate + CO2 (R05320, EC 1.14.11.17). Catalysed by taurine dioxygenase: ELK40_05205.

## Compounds on the reference map, across all species
Pyruvate; Acetyl-CoA; L-Glutamate; 2-Oxoglutarate; Acetate; L-Alanine; Acetaldehyde; Sulfite; L-Cysteine; Acetyl phosphate; Taurine; L-Cysteate; Hypotaurine; Sulfoacetaldehyde; 3-Sulfino-L-alanine; Cysteamine; Taurocyamine; N-Phosphotaurocyamine; Taurocholate; 2-Hydroxyethanesulfonate; 5-L-Glutamyl-taurine; Aminoacetaldehyde; Sulfoacetate; Sulfoacetyl-CoA

This pathway is Taurine and hypotaurine metabolism - Enterobacter sp. N18-03635.
KEGG pathway enb00430
Class: Metabolism > Metabolism of other amino acids

## Modules complete in this genome
Phosphate acetyltransferase-acetate kinase pathway, acetyl-CoA => acetate (M00579)

## Related pathways
Cysteine and methionine metabolism; Cyanoamino acid metabolism; Glutathione metabolism; Pyruvate metabolism; Sulfur metabolism
